One subsystem of Genome-scale model of Yarrowia lipolytica W29 (yhong075-sketch/iyali26_gem), a genome-scale metabolic model of Yarrowia lipolytica: 16 reactions and 6 genes.

reaction | equation | compartment | EC | gene rule | PMID
fatty acyl ACP hydrolase | H2O + Octanoyl -> H+_p+1 + octanoate + ACP | cytoplasm | 3.1.2.14 | COBRAProtein878 and COBRAProtein879 | -
fatty acyl ACP hydrolase | H2O + Myristoyl <-> H+_p+1 + myristate + ACP | cytoplasm | 3.1.2.14 | COBRAProtein878 and COBRAProtein879 | -
fatty acyl ACP hydrolase | H2O + cis tetradec 7 enoyl acyl carrier protein n <-> H+_p+1 + ACP + myristoleate | cytoplasm | 3.1.2.14 | COBRAProtein878 and COBRAProtein879 | -
fatty acyl ACP hydrolase | H2O + Palmitoyl <-> H+_p+1 + palmitate + ACP | cytoplasm | 3.1.2.14 | COBRAProtein878 and COBRAProtein879 | -
fatty acyl ACP hydrolase | H2O + cis hexadec 9 enoyl acyl carrier protein n <-> H+_p+1 + palmitoleate + ACP | cytoplasm | 3.1.2.14 | COBRAProtein878 and COBRAProtein879 | -
fatty acyl ACP hydrolase | H2O + Octadecanoyl <-> H+_p+1 + stearate + ACP | cytoplasm | 3.1.2.14 | COBRAProtein878 and COBRAProtein879 | -
fatty acyl ACP hydrolase | H2O + cis octadec 11 enoyl acyl carrier protein <-> H+_p+1 + oleate + ACP | cytoplasm | 3.1.2.14 | COBRAProtein878 and COBRAProtein879 | -
fatty acyl ACP hydrolase | H2O + Octadecynoyl <-> H+_p+1 + ACP + octadecadienoate | cytoplasm | 3.1.2.14 | COBRAProtein878 and COBRAProtein879 | -
fatty acyl ACP synthase n C100ACP mitochondrial | 3 H+_p+1 + 2 NADPH + carboxyacetyl-ACP + octanoyl-ACP -> H2O + CO2 + 2 NADP(+)_C21H28N7O17P3 + ACP1 + Decanoyl | mitochondria | - | COBRAProtein77 and COBRAProtein78 and COBRAProtein81 and COBRAProtein1053 | -
fatty acyl ACP synthase n C120ACP mitochondrial | 3 H+_p+1 + 2 NADPH + carboxyacetyl-ACP + Decanoyl -> H2O + CO2 + 2 NADP(+)_C21H28N7O17P3 + ACP1 + Dodecanoyl | mitochondria | - | COBRAProtein77 and COBRAProtein78 and COBRAProtein81 and COBRAProtein1053 | -
fatty acyl ACP synthase n C140ACP mitochondrial | 3 H+_p+1 + 2 NADPH + carboxyacetyl-ACP + Dodecanoyl -> H2O + CO2 + 2 NADP(+)_C21H28N7O17P3 + ACP1 + Myristoyl | mitochondria | - | COBRAProtein77 and COBRAProtein78 and COBRAProtein81 and COBRAProtein1053 | -
fatty acyl ACP synthase n C160ACP mitochondrial | 3 H+_p+1 + 2 NADPH + carboxyacetyl-ACP + Myristoyl -> H2O + CO2 + 2 NADP(+)_C21H28N7O17P3 + ACP1 + Palmitoyl | mitochondria | - | COBRAProtein77 and COBRAProtein78 and COBRAProtein81 and COBRAProtein1053 | -
fatty acyl ACP synthase n C161ACP mitochondrial | 4 H+_p+1 + oxygen + 3 NADPH + carboxyacetyl-ACP + Myristoyl -> 3 H2O + CO2 + 3 NADP(+)_C21H28N7O17P3 + ACP1 + cis hexadec 9 enoyl acyl carrier protein n | mitochondria | - | COBRAProtein77 and COBRAProtein78 and COBRAProtein81 and COBRAProtein1053 | -
fatty acyl ACP synthase n C141ACP mitochondrial | 4 H+_p+1 + oxygen + 3 NADPH + carboxyacetyl-ACP + Dodecanoyl -> 3 H2O + CO2 + 3 NADP(+)_C21H28N7O17P3 + ACP1 + cis tetradec 7 enoyl acyl carrier protein n | mitochondria | - | COBRAProtein77 and COBRAProtein78 and COBRAProtein81 and COBRAProtein1053 | -
fatty acyl ACP hydrolase | H2O + Decanoyl -> H+_p+1 + decanoate + ACP | cytoplasm | 3.1.2.14 | COBRAProtein878 and COBRAProtein879 | -
fatty acyl ACP hydrolase | H2O + Dodecanoyl -> H+_p+1 + laurate + ACP | cytoplasm | 3.1.2.14 | COBRAProtein878 and COBRAProtein879 | -

Genes: COBRAProtein878, COBRAProtein879, COBRAProtein77, COBRAProtein78, COBRAProtein81, COBRAProtein1053

Subsystem: Fatty Acid Biosynthesis